# De Novo Triacylglycerol Biosynthesis TG(20:5(5Z,8Z,11Z,14Z,17Z)/22:4(7Z,10Z,13Z,16Z)/22:4(7Z,10Z,13Z,16Z)) (SMP0076965, PW077981)

Organism: Bos taurus
Category: Metabolic

## Reactions and transport
1. NADH + Dihydroxyacetone phosphate + Hydrogen Ion => NAD + Glycerol 3-phosphate; catalysed by Glycerol-3-phosphate dehydrogenase [NAD(+)], cytoplasmic (GPD1)
2. Eicosapentaenoyl-CoA + Glycerol 3-phosphate => Coenzyme A + LPA(20:5(5Z,8Z,11Z,14Z,17Z)/0:0); catalysed by Dihydroxyacetone phosphate acyltransferase (GNPAT)
3. Transport: LPA(20:5(5Z,8Z,11Z,14Z,17Z)/0:0) [Mitochondrial Outer Membrane] => LPA(20:5(5Z,8Z,11Z,14Z,17Z)/0:0) [Endoplasmic Reticulum Membrane]
4. Adrenoyl-CoA + LPA(20:5(5Z,8Z,11Z,14Z,17Z)/0:0) => Coenzyme A + PA(20:5(5Z,8Z,11Z,14Z,17Z)/22:4(7Z,10Z,13Z,16Z)); catalysed by 1-acyl-sn-glycerol-3-phosphate acyltransferase alpha (AGPAT1)
5. Water + PA(20:5(5Z,8Z,11Z,14Z,17Z)/22:4(7Z,10Z,13Z,16Z)) => DG(20:5(5Z,8Z,11Z,14Z,17Z)/22:4(7Z,10Z,13Z,16Z)/0:0) + Phosphate; catalysed by Lipin 1 (LPIN1)
6. DG(20:5(5Z,8Z,11Z,14Z,17Z)/22:4(7Z,10Z,13Z,16Z)/0:0) + Adrenoyl-CoA => Coenzyme A + TG(20:5(5Z,8Z,11Z,14Z,17Z)/22:4(7Z,10Z,13Z,16Z)/22:4(7Z,10Z,13Z,16Z)); catalysed by Diacylglycerol O-acyltransferase 1 (DGAT1)

## Linked pathways
Glycolysis via Dihydroxyacetone phosphate

## Proteins
Glycerol-3-phosphate dehydrogenase [NAD(+)], cytoplasmic (GPD1, Q5EA88); Dihydroxyacetone phosphate acyltransferase (GNPAT, A4IF87); Lipin 1 (LPIN1, E1BPE8); Diacylglycerol O-acyltransferase 1 (DGAT1, Q8MK44); 1-acyl-sn-glycerol-3-phosphate acyltransferase alpha (AGPAT1, Q95JH2)

## Metabolites
Adrenoyl-CoA; Coenzyme A; DG(20:5(5Z,8Z,11Z,14Z,17Z)/22:4(7Z,10Z,13Z,16Z)/0:0); Dihydroxyacetone phosphate; Eicosapentaenoyl-CoA; Glycerol 3-phosphate; Hydrogen Ion; LPA(20:5(5Z,8Z,11Z,14Z,17Z)/0:0); NAD; NADH; PA(20:5(5Z,8Z,11Z,14Z,17Z)/22:4(7Z,10Z,13Z,16Z)); Phosphate; TG(20:5(5Z,8Z,11Z,14Z,17Z)/22:4(7Z,10Z,13Z,16Z)/22:4(7Z,10Z,13Z,16Z)); Water

## Summary
A triglyceride (TG, triacylglycerol, TAG, or triacylglyceride) is an ester derived from glycerol and three fatty acids. Triglycerides are the main constituents of body fat in humans and other animals, as well as vegetable fat. They are also present in the blood to enable the bidirectional transference of adipose fat and blood glucose from the liver, and are a major component of human skin oils (Wikipedia). De novo biosynthesis of triglycerides is also known as the phosphatidic acid pathway, and it is mainly associated with the liver and adipose tissue. All membrane-localized enzymes are coloured dark green in the image. First, dihydroxyacetone phosphate (or glycerone phosphate) from glycolysis is used by the cytosolic enzyme glycerol-3-phosphate dehydrogenase [NAD(+)] to synthesize sn-glycerol 3-phosphate. Second, the mitochondrial outer membrane enzyme glycerol-3-phosphate acyltransferase esterifies an acyl-group to the sn-1 position of sn-glycerol 3-phosphate to form 1-acyl-sn-glycerol 3-phosphate (lysophosphatidic acid or LPA). The next three steps are localized to the endoplasmic reticulum membrane. The enzyme 1-acyl-sn-glycerol-3-phosphate acyltransferase converts LPA into phosphatidic acid (1,2-diacyl-sn-glycerol 3-phosphate) by esterifying an acyl-group to the sn-2 position of the glycerol backbone. Next, magnesium-dependent phosphatidate phosphatase catalyzes the conversion of phosphatidic acid into diacylglycerol. Last, the enzyme diacylglycerol O-acyltransferase synthesizes triacylglycerol from diacylglycerol and a fatty acyl-CoA.